Vitamin B6 metabolism in Papillibacter cinnamivorans
Subsystem of 100176.0 (lanl/friendlyNets), a genome-scale metabolic model of Papillibacter cinnamivorans. It holds 5 reactions and 3 genes.
The model file names no subsystems; reactions are grouped by the subsystem or pathway that their identifiers have in BiGG, VMH, KEGG or MetaCyc, so a group may be only a fragment of its pathway.

1. ATP:pyridoxal 5'-phosphotransferase, EC 2.7.1.35
   Pyridoxal + ATP → Pyridoxal phosphate + ADP + H+  (cytosol)
   Genes: SMC49558.1

2. O-Phospho-4-hydroxy-L-threonine phospho-lyase (adding water), EC 4.2.3.1
   4-(Phosphonooxy)-threonine + H2O → 4-Hydroxy-L-threonine + Phosphate  (cytosol)
   Genes: SMC39719.1

3. ATP:pyridoxine 5'-phosphotransferase, EC 2.7.1.-, 2.7.1.35
   Pyridoxol + ATP → Pyridoxine phosphate + ADP + H+  (cytosol)
   Genes: SMC49558.1

4. ATP:pyridoxal 5'-phosphotransferase, EC 2.7.1.35
   PM + ATP → Pyridoxamine phosphate + ADP + H+  (cytosol)
   Genes: SMC49558.1

5. O-Phospho-4-hydroxy-L-threonine:2-oxoglutarate aminotransferase, EC 2.6.1.52
   2-Oxoglutarate + 4-(Phosphonooxy)-threonine ⇌ 2-Oxo-3-hydroxy-4-phosphobutanoate + L-Glutamate  (cytosol)
   Genes: SMC55654.1